Legionella pneumophila subsp. pneumophila str. Philadelphia 1 SEED model (ModelSEED/ProjectNotebooks): Glutamine, Glutamate, Aspartate and Asparagine Biosynthesis
Organism: Legionella pneumophila subsp. pneumophila str. Philadelphia 1
8 reactions and 11 genes.

- H2O + ATP + L-Aspartate + L-Glutamine → PPi + AMP + L-Glutamate + L-Asparagine in the cytosol. L-aspartate:L-glutamine amido-ligase (AMP-forming) (EC 6.3.5.4), encoded by peg.2887.
- ATP + NH3 + L-Glutamate → ADP + Phosphate + L-Glutamine + H+ in the cytosol. L-Glutamate:ammonia ligase (ADP-forming) (EC 6.3.1.2), encoded by peg.145.
- H2O + L-Glutamine → NH3 + L-Glutamate in the cytosol. L-Glutamine amidohydrolase (EC 3.5.1.2), encoded by peg.1703.
- L-Glutamate ⇌ D-Glutamate in the cytosol. L-Glutamate racemase (EC 5.1.1.3), encoded by peg.1171.
- H2O + NAD + L-Glutamate ⇌ NADH + NH3 + 2-Oxoglutarate + H+ in the cytosol. L-Glutamate:NAD+ oxidoreductase (deaminating) (EC 1.4.1.2), encoded by peg.1707 or peg.402.
- 2-Oxoglutarate + L-Aspartate ⇌ L-Glutamate + Oxaloacetate in the cytosol. L-Aspartate:2-oxoglutarate aminotransferase (EC 2.6.1.1), encoded by peg.1228 or peg.2484 or peg.263.
- 2 L-Glutamate + 2 Oxidizedferredoxin ⇌ 2-Oxoglutarate + L-Glutamine + 2 H+ + 2 Reducedferredoxin in the cytosol. L-Glutamate:ferredoxin oxidoreductase (transaminating) (EC 1.4.7.1), encoded by peg.1232.
- H2O + L-Asparagine → NH3 + L-Aspartate in the cytosol. L-Asparagine amidohydrolase (EC 3.5.1.1), encoded by peg.2812.